One subsystem of iRC1080-Chapman3 (JamesOrr270/computational_approaches_to_biology), a genome-scale metabolic model of an organism or community that the file does not name: 24 reactions and 21 genes.

- Acetyl-CoA + H2O + Oxaloacetate => Citrate + CoA + H+ in the mitochondria. citrate synthase, mitochondrial (EC 2.3.3.1, 2.3.3.16, 2.3.3.3), encoded by CRv4_Au5.s12.g3366.t1.
- Citrate <=> Isocitrate in the mitochondria. Aconitate hydratase, mitochondrial (EC 4.2.1.3), encoded by CRv4_Au5.s1.g1822.t1.
- Isocitrate + NAD+ => 2-Oxoglutarate + CO2 + NADH in the mitochondria. isocitrate dehydrogenase (NAD), encoded by CRv4_Au5.s17.g7620.t1.
- 2-Oxoglutarate + H+ + Lipoamide => CO2 + S-Succinyldihydrolipoamide in the mitochondria. 2-oxoglutarate dehydrogenase E1 component, encoded by CRv4_Au5.s12.g3808.t1.
- CoA + H+ + S-Succinyldihydrolipoamide <=> Dihydrolipoamide + Succinyl-CoA in the mitochondria. 2-oxoglutarate dehydrogenase E2 component (EC 2.3.1.61), encoded by CRv4_Au5.s7.g14309.t1.
- CoA + GTP + Succinate <=> GDP + Phosphate + Succinyl-CoA in the mitochondria. succinyl-CoA ligase (GDP-forming), encoded by CRv4_Au5.s17.g7113.t1 and CRv4_Au5.s3.g11021.t1.
- ATP + CoA + H+ + Succinate <=> ADP + Phosphate + Succinyl-CoA in the mitochondria. succinyl-CoA ligase (ADP-forming) (EC 6.2.1.5), encoded by CRv4_Au5.s17.g7113.t1 and CRv4_Au5.s3.g11021.t1.
- Acetyl-CoA + H2O + Oxaloacetate => Citrate + CoA + H+ in the glyoxysome. citrate synthase, glyoxysomal, encoded by CRv4_Au5.s3.g10140.t1.
- Citrate <=> Isocitrate in the glyoxysome. Aconitate hydratase, glyoxysome (EC 4.2.1.3), no gene assigned.
- ATP + Bicarbonate + Pyruvate <=> ADP + H+ + Oxaloacetate + Phosphate in the cytosol. Pyruvate carboxylase, encoded by CRv4_Au5.s6.g12571.t1.
- Acetyl-CoA + H2O + Oxaloacetate => Citrate + CoA + H+ in the cytosol. citrate synthase (EC 2.3.3.1, 2.3.3.16, 2.3.3.3), no gene assigned.
- Citrate <=> Isocitrate in the cytosol. aconitate hydratase (EC 4.2.1.3), no gene assigned.
- Isocitrate + NADP+ <=> 2-Oxoglutarate + CO2 + NADPH in the cytosol. isocitrate dehydrogenase (NADP), encoded by CRv4_Au5.s4.g11563.t1.
- ATP + Oxaloacetate => ADP + CO2 + Phosphoenolpyruvate in the cytosol. phosphoenolpyruvate carboxykinase (EC 4.1.1.49), encoded by CRv4_Au5.s2.g9626.t1 or CRv4_Au5.s2.g9626.t1.
- H+ + NADH + Oxaloacetate <=> L-Malate + NAD+ in the chloroplast. malate dehydrogenase, chloroplast (EC 1.1.1.299, 1.1.1.37), encoded by CRv4_Au5.s3.g11041.t1 or CRv4_Au5.s9.g15688.t1.
- H+ + NADH + Oxaloacetate <=> L-Malate + NAD+ in the mitochondria. malate dehydrogenase, mitochondrial (EC 1.1.1.299, 1.1.1.37), encoded by CRv4_Au5.s2.g9718.t1.
- Fumarate + H2O <=> L-Malate in the mitochondria. fumarate hydratase (EC 4.2.1.2), encoded by CRv4_Au5.s1.g1374.t1 or CRv4_Au5.s6.g12484.t1.
- H+ + NADH + Oxaloacetate <=> L-Malate + NAD+ in the glyoxysome. malate dehydrogenase (NAD), encoded by CRv4_Au5.s10.g117.t1.
- Isocitrate + NADP+ <=> 2-Oxoglutarate + CO2 + NADPH in the chloroplast. Isocitrate dehydrogenase (NADP+), reversible (EC 1.1.1.42), no gene assigned.
- Ubiquinone + Succinate <=> Fumarate + Ubiquinol in the mitochondria. succinate dehydrogenase (ubiquinone), encoded by CRv4_Au5.s14.g5444.t1 and CRv4_Au5.s6.g12681.t1.
- FAD + Succinate => FADH2 + Fumarate in the mitochondria. succinate dehydrogenase Complex II, encoded by CRv4_Au5.s1.g1377.t1.
- ATP + Oxaloacetate => ADP + CO2 + Phosphoenolpyruvate in the mitochondria. phosphoenolpyruvate carboxykinase, mitochondria (EC 4.1.1.49), encoded by CRv4_Au5.s2.g9626.t1 or CRv4_Au5.s2.g9626.t1.
- L-Malate + NADP+ => H+ + NADPH + Oxaloacetate in the flagellum. malate dehydrogenase (NADP), encoded by CRv4_Au5.s9.g15688.t1.
- H+ + NADH + Oxaloacetate <=> L-Malate + NAD+ in the flagellum. malate dehydrogenase, flagellar (EC 1.1.1.299, 1.1.1.37), encoded by CRv4_Au5.s12.g2758.t1.

Subsystem: TCA cycle